Cysteine Metabolism in an organism or community that the file does not name
Subsystem of SRR9274953.asm1 (Gibbons-Lab/2021_microbiome_course_data), a genome-scale metabolic model of an organism or community that the file does not name. It holds 13 reactions and 14 genes.
The model file names no subsystems; reactions are grouped by the subsystem or pathway that their identifiers have in BiGG, VMH, KEGG or MetaCyc, so a group may be only a fragment of its pathway.

1. 3-sulfino-alanine transaminase (irreversible), EC 2.6.1.1
   3-Sulfino-L-alanine + 2-Oxoglutarate + H+ <-> 3-Sulfinopyruvate + L-Glutamate  (cytosol)
   Genes: k141_124_5

2. Alanyl aminopeptidase (cys-gly), EC 3.4.11.1, 3.4.11.2, 3.4.11.23, 3.4.13.-, 3.4.13.18
   Cys Gly + H2O -> L-Cysteine + Glycine  (cytosol)
   Genes: k141_507_71 or k141_507_98 or k141_829_7

3. Cysteine Desulfhydrase, EC 4.4.1.1, 4.4.1.28, 4.4.1.8
   L-Cysteine + H2O -> Hydrogen sulfide + Ammonium + Pyruvate  (cytosol)
   Genes: k141_473_178 or k141_600_48 or k141_855_25 or k141_930_23

4. Cysteine synthase, EC 2.5.1.47, 2.5.1.65
   O-Acetyl-L-serine + Hydrogen sulfide -> Acetate + L-Cysteine + H+  (cytosol)
   Genes: k141_473_179 or k141_756_32

5. Cysteine desulfurase
   L-Cysteine <-> L-Alanine + Sulfur  (cytosol)
   Genes: k141_507_71

6. Cysteine transaminase, EC 2.6.1.1, 2.6.1.3
   2-Oxoglutarate + L-Cysteine -> L-Glutamate + Mercaptopyruvate  (cytosol)
   Genes: k141_124_5 or k141_298_120

7. Cysteine synthase, EC 2.5.1.47, 2.5.1.65
   O-Acetyl-L-serine + Hydrogen sulfide -> Acetate + L-Cysteine + H+  (cytosol)
   Genes: k141_473_179

8. ASPA2
   3-Sulfino-L-alanine + 2-Oxoglutarate + H+ -> 3-Sulfinopyruvate + L-Glutamate  (cytosol)
   Genes: k141_124_5

9. Phosphoadenylyl-sulfate reductase (thioredoxin), EC 1.8.4.8
   3'-Phosphoadenylyl sulfate + Reduced thioredoxin -> 2 H+ + Adenosine 3',5'-bisphosphate + Sulfite + Oxidized thioredoxin  (cytosol)
   Genes: k141_1111_2 or k141_427_4

10. Serine O-acetyltransferase, EC 2.3.1.30
   Acetyl-CoA + L-Serine <-> O-Acetyl-L-serine + CoA  (cytosol)
   Genes: k141_298_83

11. Cysteine synthase  Thiosulfate, EC 2.5.1.47, 2.5.1.49, 4.2.99.8
   O-Acetyl-L-serine + Reduced thioredoxin + Thiosulfate -> Acetate + L-Cysteine + H+ + Sulfite + Oxidized thioredoxin  (cytosol)
   Genes: k141_473_179 or k141_756_32

12. O-acetyl-L-serine sulfhydrylase, EC 2.5.1.47
   O-Acetyl-L-serine + Thiosulfate -> Acetate + S-Sulfo-L-cysteine  (cytosol)
   Genes: k141_473_179 or k141_600_48

13. S-sulfo-L-cysteine sulfite lyase
   2 Reduced glutathione + S-Sulfo-L-cysteine -> L-Cysteine + Oxidized glutathione + H+ + Sulfite  (cytosol)